ecModel (SysBioChalmers/EnzymeConstrained_humanModels): Vitamin E metabolism (part 3 of 3)
Organism: Homo sapiens
321 reactions and 29 genes.

- 1.8769e-05 prot_P55084 [extracellular] + pmet_HMR_6484 [mitochondria] => 9-carboxy-alpha-chromanol [mitochondria] + acetyl-CoA [mitochondria] + AMP [mitochondria] + H2O2 [mitochondria] + NADH [mitochondria] + PPi [mitochondria]. (No11), encoded by HADHB.
- 1.5288e-07 prot_Q16836 [extracellular] + pmet_HMR_6484 [mitochondria] => 9-carboxy-alpha-chromanol [mitochondria] + acetyl-CoA [mitochondria] + AMP [mitochondria] + H2O2 [mitochondria] + NADH [mitochondria] + PPi [mitochondria]. (No12), encoded by HADH.
- 4.6296e-05 prot_Q4L235 [extracellular] + pmet_HMR_6484 [mitochondria] => 9-carboxy-alpha-chromanol [mitochondria] + acetyl-CoA [mitochondria] + AMP [mitochondria] + H2O2 [mitochondria] + NADH [mitochondria] + PPi [mitochondria]. (No13), encoded by AASDH.
- 12.8601 prot_Q15067 [extracellular] + pmet_HMR_6484 [mitochondria] => 9-carboxy-alpha-chromanol [mitochondria] + acetyl-CoA [mitochondria] + AMP [mitochondria] + H2O2 [mitochondria] + NADH [mitochondria] + PPi [mitochondria]. (No14), encoded by ACOX1.
- 4.6296e-05 prot_Q96CM8 [extracellular] + pmet_HMR_6484 [mitochondria] => 9-carboxy-alpha-chromanol [mitochondria] + acetyl-CoA [mitochondria] + AMP [mitochondria] + H2O2 [mitochondria] + NADH [mitochondria] + PPi [mitochondria]. (No15), encoded by ACSF2.
- 4.6296e-05 prot_Q6P1M0 [extracellular] + pmet_HMR_6484 [mitochondria] => 9-carboxy-alpha-chromanol [mitochondria] + acetyl-CoA [mitochondria] + AMP [mitochondria] + H2O2 [mitochondria] + NADH [mitochondria] + PPi [mitochondria]. (No16), encoded by SLC27A4.
- 1.8769e-05 prot_P42765 [extracellular] + pmet_HMR_6484 [mitochondria] => 9-carboxy-alpha-chromanol [mitochondria] + acetyl-CoA [mitochondria] + AMP [mitochondria] + H2O2 [mitochondria] + NADH [mitochondria] + PPi [mitochondria]. (No17), encoded by ACAA2.
- 4.6296e-05 prot_Q4G176 [extracellular] + pmet_HMR_6484 [mitochondria] => 9-carboxy-alpha-chromanol [mitochondria] + acetyl-CoA [mitochondria] + AMP [mitochondria] + H2O2 [mitochondria] + NADH [mitochondria] + PPi [mitochondria]. (No18), encoded by ACSF3.
- 8.4175e-07 prot_Q86TX2 [extracellular] + pmet_HMR_6484 [mitochondria] => 9-carboxy-alpha-chromanol [mitochondria] + acetyl-CoA [mitochondria] + AMP [mitochondria] + H2O2 [mitochondria] + NADH [mitochondria] + PPi [mitochondria]. (No19), encoded by ACOT1.
- 4.5612e-06 prot_Q9UHK6 [extracellular] + pmet_HMR_6484 [mitochondria] => 9-carboxy-alpha-chromanol [mitochondria] + acetyl-CoA [mitochondria] + AMP [mitochondria] + H2O2 [mitochondria] + NADH [mitochondria] + PPi [mitochondria]. (No20), encoded by AMACR.
- alpha-tocotrienol [cytosol] + H+ [cytosol] + NADPH [cytosol] + O2 [cytosol] + 0.0006065 prot_Q9HBI6 [extracellular] => 13-hydroxy-alpha-tocotrienol [cytosol] + H2O [cytosol] + NADP+ [cytosol]. (No1), encoded by CYP4F11.
- 13-hydroxy-alpha-tocotrienol [cytosol] + NADPH [cytosol] + O2 [cytosol] + 0.0006065 prot_Q9HBI6 [extracellular] => 13-carboxy-alpha-tocotrienol [cytosol] + H+ [cytosol] + H2O [cytosol] + NADP+ [cytosol]. (No1), encoded by CYP4F11.
- alpha-tocotrienol [endoplasmic reticulum] + H+ [endoplasmic reticulum] + NADPH [endoplasmic reticulum] + O2 [endoplasmic reticulum] + 0.0006065 prot_Q9HBI6 [extracellular] => 13-hydroxy-alpha-tocotrienol [endoplasmic reticulum] + H2O [endoplasmic reticulum] + NADP+ [endoplasmic reticulum]. (No1), encoded by CYP4F11.
- 13-hydroxy-alpha-tocotrienol [endoplasmic reticulum] + NADPH [endoplasmic reticulum] + O2 [endoplasmic reticulum] + 0.0006065 prot_Q9HBI6 [extracellular] => 13-carboxy-alpha-tocotrienol [endoplasmic reticulum] + H+ [endoplasmic reticulum] + H2O [endoplasmic reticulum] + NADP+ [endoplasmic reticulum]. (No1), encoded by CYP4F11.
- 13-carboxy-alpha-tocotrienol + ATP + CoA + 3 H+ + H2O + NAD+ + O2 => pmet_HMR_6432 in the mitochondria. (arm), encoded by ACAA1 or HSD17B10 or HADHA or ACOX3 or ACOT7 or ACOT8 or ACOT2 or ECHS1 or SLC27A1 or HSD17B4 or HADHB or HADH or AASDH or ACOX1 or ACSF2 or SLC27A4 or ACAA2 or ACSF3 or ACOT1 or AMACR.
- 1.8769e-05 prot_P09110 [extracellular] + pmet_HMR_6432 [mitochondria] => 11-carboxy-alpha-tocotrienol [mitochondria] + AMP [mitochondria] + H2O2 [mitochondria] + NADH [mitochondria] + PPi [mitochondria] + propanoyl-CoA [mitochondria]. (No1), encoded by ACAA1.
- 11-carboxy-alpha-tocotrienol + ATP + CoA + H+ + H2O + NAD+ + O2 => pmet_HMR_6433 in the mitochondria. (arm), encoded by ACAA1 or HSD17B10 or HADHA or ACOX3 or ACOT7 or ACOT8 or DECR1 or ACOT2 or ECHS1 or SLC27A1 or HSD17B4 or HADHB or HADH or AASDH or ACOX1 or ACSF2 or SLC27A4 or ACAA2 or ECI1 or ACSF3 or ACOT1 or ECI2 or AMACR or DECR2.
- 1.8769e-05 prot_P09110 [extracellular] + pmet_HMR_6433 [mitochondria] => 9-carboxy-alpha-tocotrienol [mitochondria] + acetyl-CoA [mitochondria] + AMP [mitochondria] + H2O2 [mitochondria] + NADH [mitochondria] + PPi [mitochondria]. (No1), encoded by ACAA1.
- 9-carboxy-alpha-tocotrienol + ATP + CoA + 3 H+ + H2O + NAD+ + O2 => 7-carboxy-alpha-tocotrienol + AMP + H2O2 + NADH + PPi + propanoyl-CoA in the mitochondria. HMR_6434, no gene assigned.
- 7-carboxy-alpha-tocotrienol + ATP + CoA + 3 H+ + H2O + NAD+ + O2 => pmet_HMR_6435 in the mitochondria. (arm), encoded by ACAA1 or HSD17B10 or HADHA or ACOX3 or ACOT7 or ACOT8 or DECR1 or ACOT2 or ECHS1 or SLC27A1 or HSD17B4 or HADHB or HADH or AASDH or ACOX1 or ACSF2 or SLC27A4 or ACAA2 or ECI1 or ACSF3 or ACOT1 or ECI2 or AMACR or DECR2.
- 1.8769e-05 prot_P09110 [extracellular] + pmet_HMR_6435 [mitochondria] => 5-carboxy-alpha-chromanol [mitochondria] + acetyl-CoA [mitochondria] + AMP [mitochondria] + H2O2 [mitochondria] + NADH [mitochondria] + PPi [mitochondria]. (No1), encoded by ACAA1.
- 1.5288e-07 prot_Q99714 [extracellular] + pmet_HMR_6435 [mitochondria] => 5-carboxy-alpha-chromanol [mitochondria] + acetyl-CoA [mitochondria] + AMP [mitochondria] + H2O2 [mitochondria] + NADH [mitochondria] + PPi [mitochondria]. (No2), encoded by HSD17B10.
- 2.3837e-06 prot_P40939 [extracellular] + pmet_HMR_6435 [mitochondria] => 5-carboxy-alpha-chromanol [mitochondria] + acetyl-CoA [mitochondria] + AMP [mitochondria] + H2O2 [mitochondria] + NADH [mitochondria] + PPi [mitochondria]. (No3), encoded by HADHA.
- 12.8601 prot_O15254 [extracellular] + pmet_HMR_6435 [mitochondria] => 5-carboxy-alpha-chromanol [mitochondria] + acetyl-CoA [mitochondria] + AMP [mitochondria] + H2O2 [mitochondria] + NADH [mitochondria] + PPi [mitochondria]. (No4), encoded by ACOX3.
- 8.4175e-07 prot_O00154 [extracellular] + pmet_HMR_6435 [mitochondria] => 5-carboxy-alpha-chromanol [mitochondria] + acetyl-CoA [mitochondria] + AMP [mitochondria] + H2O2 [mitochondria] + NADH [mitochondria] + PPi [mitochondria]. (No5), encoded by ACOT7.
- 1.5964e-07 prot_O14734 [extracellular] + pmet_HMR_6435 [mitochondria] => 5-carboxy-alpha-chromanol [mitochondria] + acetyl-CoA [mitochondria] + AMP [mitochondria] + H2O2 [mitochondria] + NADH [mitochondria] + PPi [mitochondria]. (No6), encoded by ACOT8.
- 6.4094e-05 prot_Q16698 [extracellular] + pmet_HMR_6435 [mitochondria] => 5-carboxy-alpha-chromanol [mitochondria] + acetyl-CoA [mitochondria] + AMP [mitochondria] + H2O2 [mitochondria] + NADH [mitochondria] + PPi [mitochondria]. (No7), encoded by DECR1.
- 8.4175e-07 prot_P49753 [extracellular] + pmet_HMR_6435 [mitochondria] => 5-carboxy-alpha-chromanol [mitochondria] + acetyl-CoA [mitochondria] + AMP [mitochondria] + H2O2 [mitochondria] + NADH [mitochondria] + PPi [mitochondria]. (No8), encoded by ACOT2.
- 4.9017e-08 prot_P30084 [extracellular] + pmet_HMR_6435 [mitochondria] => 5-carboxy-alpha-chromanol [mitochondria] + acetyl-CoA [mitochondria] + AMP [mitochondria] + H2O2 [mitochondria] + NADH [mitochondria] + PPi [mitochondria]. (No9), encoded by ECHS1.
- 4.6296e-05 prot_Q6PCB7 [extracellular] + pmet_HMR_6435 [mitochondria] => 5-carboxy-alpha-chromanol [mitochondria] + acetyl-CoA [mitochondria] + AMP [mitochondria] + H2O2 [mitochondria] + NADH [mitochondria] + PPi [mitochondria]. (No10), encoded by SLC27A1.
- 1.4172e-06 prot_P51659 [extracellular] + pmet_HMR_6435 [mitochondria] => 5-carboxy-alpha-chromanol [mitochondria] + acetyl-CoA [mitochondria] + AMP [mitochondria] + H2O2 [mitochondria] + NADH [mitochondria] + PPi [mitochondria]. (No11), encoded by HSD17B4.
- 1.8769e-05 prot_P55084 [extracellular] + pmet_HMR_6435 [mitochondria] => 5-carboxy-alpha-chromanol [mitochondria] + acetyl-CoA [mitochondria] + AMP [mitochondria] + H2O2 [mitochondria] + NADH [mitochondria] + PPi [mitochondria]. (No12), encoded by HADHB.
- 1.5288e-07 prot_Q16836 [extracellular] + pmet_HMR_6435 [mitochondria] => 5-carboxy-alpha-chromanol [mitochondria] + acetyl-CoA [mitochondria] + AMP [mitochondria] + H2O2 [mitochondria] + NADH [mitochondria] + PPi [mitochondria]. (No13), encoded by HADH.
- 4.6296e-05 prot_Q4L235 [extracellular] + pmet_HMR_6435 [mitochondria] => 5-carboxy-alpha-chromanol [mitochondria] + acetyl-CoA [mitochondria] + AMP [mitochondria] + H2O2 [mitochondria] + NADH [mitochondria] + PPi [mitochondria]. (No14), encoded by AASDH.
- 12.8601 prot_Q15067 [extracellular] + pmet_HMR_6435 [mitochondria] => 5-carboxy-alpha-chromanol [mitochondria] + acetyl-CoA [mitochondria] + AMP [mitochondria] + H2O2 [mitochondria] + NADH [mitochondria] + PPi [mitochondria]. (No15), encoded by ACOX1.
- 4.6296e-05 prot_Q96CM8 [extracellular] + pmet_HMR_6435 [mitochondria] => 5-carboxy-alpha-chromanol [mitochondria] + acetyl-CoA [mitochondria] + AMP [mitochondria] + H2O2 [mitochondria] + NADH [mitochondria] + PPi [mitochondria]. (No16), encoded by ACSF2.
- 4.6296e-05 prot_Q6P1M0 [extracellular] + pmet_HMR_6435 [mitochondria] => 5-carboxy-alpha-chromanol [mitochondria] + acetyl-CoA [mitochondria] + AMP [mitochondria] + H2O2 [mitochondria] + NADH [mitochondria] + PPi [mitochondria]. (No17), encoded by SLC27A4.
- 1.8769e-05 prot_P42765 [extracellular] + pmet_HMR_6435 [mitochondria] => 5-carboxy-alpha-chromanol [mitochondria] + acetyl-CoA [mitochondria] + AMP [mitochondria] + H2O2 [mitochondria] + NADH [mitochondria] + PPi [mitochondria]. (No18), encoded by ACAA2.
- 1.0175e-05 prot_P42126 [extracellular] + pmet_HMR_6435 [mitochondria] => 5-carboxy-alpha-chromanol [mitochondria] + acetyl-CoA [mitochondria] + AMP [mitochondria] + H2O2 [mitochondria] + NADH [mitochondria] + PPi [mitochondria]. (No19), encoded by ECI1.
- 4.6296e-05 prot_Q4G176 [extracellular] + pmet_HMR_6435 [mitochondria] => 5-carboxy-alpha-chromanol [mitochondria] + acetyl-CoA [mitochondria] + AMP [mitochondria] + H2O2 [mitochondria] + NADH [mitochondria] + PPi [mitochondria]. (No20), encoded by ACSF3.
- 8.4175e-07 prot_Q86TX2 [extracellular] + pmet_HMR_6435 [mitochondria] => 5-carboxy-alpha-chromanol [mitochondria] + acetyl-CoA [mitochondria] + AMP [mitochondria] + H2O2 [mitochondria] + NADH [mitochondria] + PPi [mitochondria]. (No21), encoded by ACOT1.
- 1.0175e-05 prot_O75521 [extracellular] + pmet_HMR_6435 [mitochondria] => 5-carboxy-alpha-chromanol [mitochondria] + acetyl-CoA [mitochondria] + AMP [mitochondria] + H2O2 [mitochondria] + NADH [mitochondria] + PPi [mitochondria]. (No22), encoded by ECI2.
- 4.5612e-06 prot_Q9UHK6 [extracellular] + pmet_HMR_6435 [mitochondria] => 5-carboxy-alpha-chromanol [mitochondria] + acetyl-CoA [mitochondria] + AMP [mitochondria] + H2O2 [mitochondria] + NADH [mitochondria] + PPi [mitochondria]. (No23), encoded by AMACR.
- 6.4094e-05 prot_Q9NUI1 [extracellular] + pmet_HMR_6435 [mitochondria] => 5-carboxy-alpha-chromanol [mitochondria] + acetyl-CoA [mitochondria] + AMP [mitochondria] + H2O2 [mitochondria] + NADH [mitochondria] + PPi [mitochondria]. (No24), encoded by DECR2.
- 1.5288e-07 prot_Q99714 [extracellular] + pmet_HMR_6433 [mitochondria] => 9-carboxy-alpha-tocotrienol [mitochondria] + acetyl-CoA [mitochondria] + AMP [mitochondria] + H2O2 [mitochondria] + NADH [mitochondria] + PPi [mitochondria]. (No2), encoded by HSD17B10.
- 2.3837e-06 prot_P40939 [extracellular] + pmet_HMR_6433 [mitochondria] => 9-carboxy-alpha-tocotrienol [mitochondria] + acetyl-CoA [mitochondria] + AMP [mitochondria] + H2O2 [mitochondria] + NADH [mitochondria] + PPi [mitochondria]. (No3), encoded by HADHA.
- 12.8601 prot_O15254 [extracellular] + pmet_HMR_6433 [mitochondria] => 9-carboxy-alpha-tocotrienol [mitochondria] + acetyl-CoA [mitochondria] + AMP [mitochondria] + H2O2 [mitochondria] + NADH [mitochondria] + PPi [mitochondria]. (No4), encoded by ACOX3.
- 8.4175e-07 prot_O00154 [extracellular] + pmet_HMR_6433 [mitochondria] => 9-carboxy-alpha-tocotrienol [mitochondria] + acetyl-CoA [mitochondria] + AMP [mitochondria] + H2O2 [mitochondria] + NADH [mitochondria] + PPi [mitochondria]. (No5), encoded by ACOT7.
- 1.5964e-07 prot_O14734 [extracellular] + pmet_HMR_6433 [mitochondria] => 9-carboxy-alpha-tocotrienol [mitochondria] + acetyl-CoA [mitochondria] + AMP [mitochondria] + H2O2 [mitochondria] + NADH [mitochondria] + PPi [mitochondria]. (No6), encoded by ACOT8.
- 6.4094e-05 prot_Q16698 [extracellular] + pmet_HMR_6433 [mitochondria] => 9-carboxy-alpha-tocotrienol [mitochondria] + acetyl-CoA [mitochondria] + AMP [mitochondria] + H2O2 [mitochondria] + NADH [mitochondria] + PPi [mitochondria]. (No7), encoded by DECR1.
- 8.4175e-07 prot_P49753 [extracellular] + pmet_HMR_6433 [mitochondria] => 9-carboxy-alpha-tocotrienol [mitochondria] + acetyl-CoA [mitochondria] + AMP [mitochondria] + H2O2 [mitochondria] + NADH [mitochondria] + PPi [mitochondria]. (No8), encoded by ACOT2.
- 4.9017e-08 prot_P30084 [extracellular] + pmet_HMR_6433 [mitochondria] => 9-carboxy-alpha-tocotrienol [mitochondria] + acetyl-CoA [mitochondria] + AMP [mitochondria] + H2O2 [mitochondria] + NADH [mitochondria] + PPi [mitochondria]. (No9), encoded by ECHS1.
- 4.6296e-05 prot_Q6PCB7 [extracellular] + pmet_HMR_6433 [mitochondria] => 9-carboxy-alpha-tocotrienol [mitochondria] + acetyl-CoA [mitochondria] + AMP [mitochondria] + H2O2 [mitochondria] + NADH [mitochondria] + PPi [mitochondria]. (No10), encoded by SLC27A1.
- 1.4172e-06 prot_P51659 [extracellular] + pmet_HMR_6433 [mitochondria] => 9-carboxy-alpha-tocotrienol [mitochondria] + acetyl-CoA [mitochondria] + AMP [mitochondria] + H2O2 [mitochondria] + NADH [mitochondria] + PPi [mitochondria]. (No11), encoded by HSD17B4.
- 1.8769e-05 prot_P55084 [extracellular] + pmet_HMR_6433 [mitochondria] => 9-carboxy-alpha-tocotrienol [mitochondria] + acetyl-CoA [mitochondria] + AMP [mitochondria] + H2O2 [mitochondria] + NADH [mitochondria] + PPi [mitochondria]. (No12), encoded by HADHB.
- 1.5288e-07 prot_Q16836 [extracellular] + pmet_HMR_6433 [mitochondria] => 9-carboxy-alpha-tocotrienol [mitochondria] + acetyl-CoA [mitochondria] + AMP [mitochondria] + H2O2 [mitochondria] + NADH [mitochondria] + PPi [mitochondria]. (No13), encoded by HADH.
- 4.6296e-05 prot_Q4L235 [extracellular] + pmet_HMR_6433 [mitochondria] => 9-carboxy-alpha-tocotrienol [mitochondria] + acetyl-CoA [mitochondria] + AMP [mitochondria] + H2O2 [mitochondria] + NADH [mitochondria] + PPi [mitochondria]. (No14), encoded by AASDH.
- 12.8601 prot_Q15067 [extracellular] + pmet_HMR_6433 [mitochondria] => 9-carboxy-alpha-tocotrienol [mitochondria] + acetyl-CoA [mitochondria] + AMP [mitochondria] + H2O2 [mitochondria] + NADH [mitochondria] + PPi [mitochondria]. (No15), encoded by ACOX1.
- 4.6296e-05 prot_Q96CM8 [extracellular] + pmet_HMR_6433 [mitochondria] => 9-carboxy-alpha-tocotrienol [mitochondria] + acetyl-CoA [mitochondria] + AMP [mitochondria] + H2O2 [mitochondria] + NADH [mitochondria] + PPi [mitochondria]. (No16), encoded by ACSF2.
- 4.6296e-05 prot_Q6P1M0 [extracellular] + pmet_HMR_6433 [mitochondria] => 9-carboxy-alpha-tocotrienol [mitochondria] + acetyl-CoA [mitochondria] + AMP [mitochondria] + H2O2 [mitochondria] + NADH [mitochondria] + PPi [mitochondria]. (No17), encoded by SLC27A4.
- 1.8769e-05 prot_P42765 [extracellular] + pmet_HMR_6433 [mitochondria] => 9-carboxy-alpha-tocotrienol [mitochondria] + acetyl-CoA [mitochondria] + AMP [mitochondria] + H2O2 [mitochondria] + NADH [mitochondria] + PPi [mitochondria]. (No18), encoded by ACAA2.
- 1.0175e-05 prot_P42126 [extracellular] + pmet_HMR_6433 [mitochondria] => 9-carboxy-alpha-tocotrienol [mitochondria] + acetyl-CoA [mitochondria] + AMP [mitochondria] + H2O2 [mitochondria] + NADH [mitochondria] + PPi [mitochondria]. (No19), encoded by ECI1.
- 4.6296e-05 prot_Q4G176 [extracellular] + pmet_HMR_6433 [mitochondria] => 9-carboxy-alpha-tocotrienol [mitochondria] + acetyl-CoA [mitochondria] + AMP [mitochondria] + H2O2 [mitochondria] + NADH [mitochondria] + PPi [mitochondria]. (No20), encoded by ACSF3.
- 8.4175e-07 prot_Q86TX2 [extracellular] + pmet_HMR_6433 [mitochondria] => 9-carboxy-alpha-tocotrienol [mitochondria] + acetyl-CoA [mitochondria] + AMP [mitochondria] + H2O2 [mitochondria] + NADH [mitochondria] + PPi [mitochondria]. (No21), encoded by ACOT1.
- 1.0175e-05 prot_O75521 [extracellular] + pmet_HMR_6433 [mitochondria] => 9-carboxy-alpha-tocotrienol [mitochondria] + acetyl-CoA [mitochondria] + AMP [mitochondria] + H2O2 [mitochondria] + NADH [mitochondria] + PPi [mitochondria]. (No22), encoded by ECI2.
- 4.5612e-06 prot_Q9UHK6 [extracellular] + pmet_HMR_6433 [mitochondria] => 9-carboxy-alpha-tocotrienol [mitochondria] + acetyl-CoA [mitochondria] + AMP [mitochondria] + H2O2 [mitochondria] + NADH [mitochondria] + PPi [mitochondria]. (No23), encoded by AMACR.
- 6.4094e-05 prot_Q9NUI1 [extracellular] + pmet_HMR_6433 [mitochondria] => 9-carboxy-alpha-tocotrienol [mitochondria] + acetyl-CoA [mitochondria] + AMP [mitochondria] + H2O2 [mitochondria] + NADH [mitochondria] + PPi [mitochondria]. (No24), encoded by DECR2.
- 1.5288e-07 prot_Q99714 [extracellular] + pmet_HMR_6432 [mitochondria] => 11-carboxy-alpha-tocotrienol [mitochondria] + AMP [mitochondria] + H2O2 [mitochondria] + NADH [mitochondria] + PPi [mitochondria] + propanoyl-CoA [mitochondria]. (No2), encoded by HSD17B10.
- 2.3837e-06 prot_P40939 [extracellular] + pmet_HMR_6432 [mitochondria] => 11-carboxy-alpha-tocotrienol [mitochondria] + AMP [mitochondria] + H2O2 [mitochondria] + NADH [mitochondria] + PPi [mitochondria] + propanoyl-CoA [mitochondria]. (No3), encoded by HADHA.
- 12.8601 prot_O15254 [extracellular] + pmet_HMR_6432 [mitochondria] => 11-carboxy-alpha-tocotrienol [mitochondria] + AMP [mitochondria] + H2O2 [mitochondria] + NADH [mitochondria] + PPi [mitochondria] + propanoyl-CoA [mitochondria]. (No4), encoded by ACOX3.
- 8.4175e-07 prot_O00154 [extracellular] + pmet_HMR_6432 [mitochondria] => 11-carboxy-alpha-tocotrienol [mitochondria] + AMP [mitochondria] + H2O2 [mitochondria] + NADH [mitochondria] + PPi [mitochondria] + propanoyl-CoA [mitochondria]. (No5), encoded by ACOT7.
- 1.5964e-07 prot_O14734 [extracellular] + pmet_HMR_6432 [mitochondria] => 11-carboxy-alpha-tocotrienol [mitochondria] + AMP [mitochondria] + H2O2 [mitochondria] + NADH [mitochondria] + PPi [mitochondria] + propanoyl-CoA [mitochondria]. (No6), encoded by ACOT8.
- 8.4175e-07 prot_P49753 [extracellular] + pmet_HMR_6432 [mitochondria] => 11-carboxy-alpha-tocotrienol [mitochondria] + AMP [mitochondria] + H2O2 [mitochondria] + NADH [mitochondria] + PPi [mitochondria] + propanoyl-CoA [mitochondria]. (No7), encoded by ACOT2.
- 4.9017e-08 prot_P30084 [extracellular] + pmet_HMR_6432 [mitochondria] => 11-carboxy-alpha-tocotrienol [mitochondria] + AMP [mitochondria] + H2O2 [mitochondria] + NADH [mitochondria] + PPi [mitochondria] + propanoyl-CoA [mitochondria]. (No8), encoded by ECHS1.
- 4.6296e-05 prot_Q6PCB7 [extracellular] + pmet_HMR_6432 [mitochondria] => 11-carboxy-alpha-tocotrienol [mitochondria] + AMP [mitochondria] + H2O2 [mitochondria] + NADH [mitochondria] + PPi [mitochondria] + propanoyl-CoA [mitochondria]. (No9), encoded by SLC27A1.
- 1.4172e-06 prot_P51659 [extracellular] + pmet_HMR_6432 [mitochondria] => 11-carboxy-alpha-tocotrienol [mitochondria] + AMP [mitochondria] + H2O2 [mitochondria] + NADH [mitochondria] + PPi [mitochondria] + propanoyl-CoA [mitochondria]. (No10), encoded by HSD17B4.
- 1.8769e-05 prot_P55084 [extracellular] + pmet_HMR_6432 [mitochondria] => 11-carboxy-alpha-tocotrienol [mitochondria] + AMP [mitochondria] + H2O2 [mitochondria] + NADH [mitochondria] + PPi [mitochondria] + propanoyl-CoA [mitochondria]. (No11), encoded by HADHB.
- 1.5288e-07 prot_Q16836 [extracellular] + pmet_HMR_6432 [mitochondria] => 11-carboxy-alpha-tocotrienol [mitochondria] + AMP [mitochondria] + H2O2 [mitochondria] + NADH [mitochondria] + PPi [mitochondria] + propanoyl-CoA [mitochondria]. (No12), encoded by HADH.
- 4.6296e-05 prot_Q4L235 [extracellular] + pmet_HMR_6432 [mitochondria] => 11-carboxy-alpha-tocotrienol [mitochondria] + AMP [mitochondria] + H2O2 [mitochondria] + NADH [mitochondria] + PPi [mitochondria] + propanoyl-CoA [mitochondria]. (No13), encoded by AASDH.
- 12.8601 prot_Q15067 [extracellular] + pmet_HMR_6432 [mitochondria] => 11-carboxy-alpha-tocotrienol [mitochondria] + AMP [mitochondria] + H2O2 [mitochondria] + NADH [mitochondria] + PPi [mitochondria] + propanoyl-CoA [mitochondria]. (No14), encoded by ACOX1.
- 4.6296e-05 prot_Q96CM8 [extracellular] + pmet_HMR_6432 [mitochondria] => 11-carboxy-alpha-tocotrienol [mitochondria] + AMP [mitochondria] + H2O2 [mitochondria] + NADH [mitochondria] + PPi [mitochondria] + propanoyl-CoA [mitochondria]. (No15), encoded by ACSF2.
- 4.6296e-05 prot_Q6P1M0 [extracellular] + pmet_HMR_6432 [mitochondria] => 11-carboxy-alpha-tocotrienol [mitochondria] + AMP [mitochondria] + H2O2 [mitochondria] + NADH [mitochondria] + PPi [mitochondria] + propanoyl-CoA [mitochondria]. (No16), encoded by SLC27A4.
- 1.8769e-05 prot_P42765 [extracellular] + pmet_HMR_6432 [mitochondria] => 11-carboxy-alpha-tocotrienol [mitochondria] + AMP [mitochondria] + H2O2 [mitochondria] + NADH [mitochondria] + PPi [mitochondria] + propanoyl-CoA [mitochondria]. (No17), encoded by ACAA2.
- 4.6296e-05 prot_Q4G176 [extracellular] + pmet_HMR_6432 [mitochondria] => 11-carboxy-alpha-tocotrienol [mitochondria] + AMP [mitochondria] + H2O2 [mitochondria] + NADH [mitochondria] + PPi [mitochondria] + propanoyl-CoA [mitochondria]. (No18), encoded by ACSF3.
- 8.4175e-07 prot_Q86TX2 [extracellular] + pmet_HMR_6432 [mitochondria] => 11-carboxy-alpha-tocotrienol [mitochondria] + AMP [mitochondria] + H2O2 [mitochondria] + NADH [mitochondria] + PPi [mitochondria] + propanoyl-CoA [mitochondria]. (No19), encoded by ACOT1.
- 4.5612e-06 prot_Q9UHK6 [extracellular] + pmet_HMR_6432 [mitochondria] => 11-carboxy-alpha-tocotrienol [mitochondria] + AMP [mitochondria] + H2O2 [mitochondria] + NADH [mitochondria] + PPi [mitochondria] + propanoyl-CoA [mitochondria]. (No20), encoded by AMACR.
- gamma-tocotrienol [cytosol] + H+ [cytosol] + NADPH [cytosol] + O2 [cytosol] + 0.0006065 prot_Q9HBI6 [extracellular] => 13-hydroxy-gamma-tocotrienol [cytosol] + H2O [cytosol] + NADP+ [cytosol]. (No1), encoded by CYP4F11.
- 13-hydroxy-gamma-tocotrienol [cytosol] + NADPH [cytosol] + O2 [cytosol] + 0.0006065 prot_Q9HBI6 [extracellular] => 13-carboxy-gamma-tocotrienol [cytosol] + H+ [cytosol] + H2O [cytosol] + NADP+ [cytosol]. (No1), encoded by CYP4F11.
- gamma-tocotrienol [endoplasmic reticulum] + H+ [endoplasmic reticulum] + NADPH [endoplasmic reticulum] + O2 [endoplasmic reticulum] + 0.0006065 prot_Q9HBI6 [extracellular] => 13-hydroxy-gamma-tocotrienol [endoplasmic reticulum] + H2O [endoplasmic reticulum] + NADP+ [endoplasmic reticulum]. (No1), encoded by CYP4F11.
- 13-hydroxy-gamma-tocotrienol [endoplasmic reticulum] + NADPH [endoplasmic reticulum] + O2 [endoplasmic reticulum] + 0.0006065 prot_Q9HBI6 [extracellular] => 13-carboxy-gamma-tocotrienol [endoplasmic reticulum] + H+ [endoplasmic reticulum] + H2O [endoplasmic reticulum] + NADP+ [endoplasmic reticulum]. (No1), encoded by CYP4F11.
- gamma-tocopherol [cytosol] + H+ [cytosol] + NADPH [cytosol] + O2 [cytosol] + 0.0006065 prot_Q9HBI6 [extracellular] => 13-hydroxy-gamma-tocopherol [cytosol] + H2O [cytosol] + NADP+ [cytosol]. (No1), encoded by CYP4F11.
- 13-hydroxy-gamma-tocopherol [cytosol] + NADPH [cytosol] + O2 [cytosol] + 0.0006065 prot_Q9HBI6 [extracellular] => 13-carboxy-gamma-tocopherol [cytosol] + H+ [cytosol] + H2O [cytosol] + NADP+ [cytosol]. (No1), encoded by CYP4F11.
- gamma-tocopherol [endoplasmic reticulum] + H+ [endoplasmic reticulum] + NADPH [endoplasmic reticulum] + O2 [endoplasmic reticulum] + 0.0006065 prot_Q9HBI6 [extracellular] => 13-hydroxy-gamma-tocopherol [endoplasmic reticulum] + H2O [endoplasmic reticulum] + NADP+ [endoplasmic reticulum]. (No1), encoded by CYP4F11.
- 13-hydroxy-gamma-tocopherol [endoplasmic reticulum] + NADPH [endoplasmic reticulum] + O2 [endoplasmic reticulum] + 0.0006065 prot_Q9HBI6 [extracellular] => 13-carboxy-gamma-tocopherol [endoplasmic reticulum] + H+ [endoplasmic reticulum] + H2O [endoplasmic reticulum] + NADP+ [endoplasmic reticulum]. (No1), encoded by CYP4F11.
- alpha-tocopherol [cytosol] + H+ [cytosol] + NADPH [cytosol] + O2 [cytosol] + 0.0006065 prot_Q9HBI6 [extracellular] => 13-hydroxy-alpha-tocopherol [cytosol] + H2O [cytosol] + NADP+ [cytosol]. (No1), encoded by CYP4F11.
- 13-hydroxy-alpha-tocopherol [cytosol] + NADPH [cytosol] + O2 [cytosol] + 0.0006065 prot_Q9HBI6 [extracellular] => 13-carboxy-alpha-tocopherol [cytosol] + H+ [cytosol] + H2O [cytosol] + NADP+ [cytosol]. (No1), encoded by CYP4F11.
- alpha-tocopherol [endoplasmic reticulum] + H+ [endoplasmic reticulum] + NADPH [endoplasmic reticulum] + O2 [endoplasmic reticulum] + 0.0006065 prot_Q9HBI6 [extracellular] => 13-hydroxy-alpha-tocopherol [endoplasmic reticulum] + H2O [endoplasmic reticulum] + NADP+ [endoplasmic reticulum]. (No1), encoded by CYP4F11.
- 13-hydroxy-alpha-tocopherol [endoplasmic reticulum] + NADPH [endoplasmic reticulum] + O2 [endoplasmic reticulum] + 0.0006065 prot_Q9HBI6 [extracellular] => 13-carboxy-alpha-tocopherol [endoplasmic reticulum] + H+ [endoplasmic reticulum] + H2O [endoplasmic reticulum] + NADP+ [endoplasmic reticulum]. (No1), encoded by CYP4F11.
- gamma-carboxyethyl-hydroxychroman + UDP-glucuronate => pmet_HMR_6490 in the cytosol. (arm), encoded by UGT1A6 or UGT1A1 or UGT1A4.
- 1.9399e-07 prot_P19224 [extracellular] + pmet_HMR_6490 [cytosol] => gamma-CEHC-glucuronide [cytosol] + UDP [cytosol]. (No1), encoded by UGT1A6.
- gamma-CEHC-glucuronide [cytosol] + H2O [cytosol] + 1.0064e-06 prot_P08236 [extracellular] => gamma-carboxyethyl-hydroxychroman [cytosol] + glucuronate [cytosol] + H+ [cytosol]. (No1), encoded by GUSB.
- gamma-carboxyethyl-hydroxychroman [cytosol] + glucuronate [cytosol] + H+ [cytosol] + 1.0064e-06 prot_P08236 [extracellular] => gamma-CEHC-glucuronide [cytosol] + H2O [cytosol]. (reversible) (No1), encoded by GUSB.
- 1.9399e-07 prot_P22309 [extracellular] + pmet_HMR_6490 [cytosol] => gamma-CEHC-glucuronide [cytosol] + UDP [cytosol]. (No2), encoded by UGT1A1.
- 1.9399e-07 prot_P22310 [extracellular] + pmet_HMR_6490 [cytosol] => gamma-CEHC-glucuronide [cytosol] + UDP [cytosol]. (No3), encoded by UGT1A4.
- 3-carboxy-alpha-chromanol + UDP-glucuronate => pmet_HMR_6495 in the cytosol. (arm), encoded by UGT1A6 or UGT1A1 or UGT1A4.
- 1.9399e-07 prot_P19224 [extracellular] + pmet_HMR_6495 [cytosol] => alpha-CEHC-glucuronide [cytosol] + UDP [cytosol]. (No1), encoded by UGT1A6.
- alpha-CEHC-glucuronide [cytosol] + H2O [cytosol] + 1.0064e-06 prot_P08236 [extracellular] => 3-carboxy-alpha-chromanol [cytosol] + glucuronate [cytosol] + H+ [cytosol]. (No1), encoded by GUSB.
- 1.9399e-07 prot_P22309 [extracellular] + pmet_HMR_6495 [cytosol] => alpha-CEHC-glucuronide [cytosol] + UDP [cytosol]. (No2), encoded by UGT1A1.
- 1.9399e-07 prot_P22310 [extracellular] + pmet_HMR_6495 [cytosol] => alpha-CEHC-glucuronide [cytosol] + UDP [cytosol]. (No3), encoded by UGT1A4.